Pathway: Peptidoglycan biosynthesis - Bacillus pumilus SH-B9
KEGG pathway bpus00550
Organism: Bacillus pumilus SH-B9 (Prokaryotes > Bacteria > Bacilli > Bacillus)
Genes are placed on KEGG's reference pathway by orthology. The organism may not use every step.
Class: Metabolism > Glycan biosynthesis and metabolism

Reactions
- UDP-N-acetyl-alpha-D-glucosamine => UDP-N-acetyl-3-(1-carboxyvinyl)-D-glucosamine. Phosphoenolpyruvate + UDP-N-acetyl-alpha-D-glucosamine <=> UDP-N-acetyl-3-(1-carboxyvinyl)-D-glucosamine + Orthophosphate (R00660, EC 2.5.1.7). Catalysed by UDP-N-acetylglucosamine 1-carboxyvinyltransferase: UP12_17155, UP12_17315.
- UDP-N-acetyl-3-(1-carboxyvinyl)-D-glucosamine => UDP-N-acetylmuramate. UDP-N-acetylmuramate + NAD+ <=> UDP-N-acetyl-3-(1-carboxyvinyl)-D-glucosamine + NADH + H+ (R03191, EC 1.3.1.98). Catalysed by UDP-N-acetylmuramate dehydrogenase: UP12_07385.
- UDP-N-acetylmuramate => UDP-N-acetylmuramoyl-L-alanine. ATP + UDP-N-acetylmuramate + L-Alanine <=> ADP + Orthophosphate + UDP-N-acetylmuramoyl-L-alanine (R03193, EC 6.3.2.8). Catalysed by UDP-N-acetylmuramate--alanine ligase: UP12_13440.
- UDP-N-acetylmuramoyl-L-alanine => UDP-N-acetylmuramoyl-L-alanyl-D-glutamate. ATP + UDP-N-acetylmuramoyl-L-alanine + D-Glutamate <=> ADP + Orthophosphate + UDP-N-acetylmuramoyl-L-alanyl-D-glutamate (R02783, EC 6.3.2.9). Catalysed by UDP-N-acetylmuramoylalanine--D-glutamate ligase: murD (UP12_07370).
- UDP-N-acetylmuramoyl-L-alanyl-gamma-D-glutamyl-L-lysine + D-Alanyl-D-alanine => UDPMurNAc(oyl-L-Ala-D-gamma-Glu-L-Lys-D-Ala-D-Ala). ATP + UDP-N-acetylmuramoyl-L-alanyl-gamma-D-glutamyl-L-lysine + D-Alanyl-D-alanine <=> ADP + Orthophosphate + UDPMurNAc(oyl-L-Ala-D-gamma-Glu-L-Lys-D-Ala-D-Ala) (R04573, EC 6.3.2.10). Catalysed by UDP-N-acetylmuramoyl-tripeptide--D-alanyl-D-alanine ligase: UP12_02490.
- UDPMurNAc(oyl-L-Ala-D-gamma-Glu-L-Lys-D-Ala-D-Ala) + di-trans,poly-cis-Undecaprenyl phosphate => MurAc(oyl-L-Ala-D-gamma-Glu-L-Lys-D-Ala-D-Ala)-diphospho-undecaprenol. UDPMurNAc(oyl-L-Ala-D-gamma-Glu-L-Lys-D-Ala-D-Ala) + di-trans,poly-cis-Undecaprenyl phosphate <=> UMP + MurAc(oyl-L-Ala-D-gamma-Glu-L-Lys-D-Ala-D-Ala)-diphospho-undecaprenol (R05629, EC 2.7.8.13). Catalysed by phospho-N-acetylmuramoyl-pentapeptide-transferase: UP12_07365.
- MurAc(oyl-L-Ala-D-gamma-Glu-L-Lys-D-Ala-D-Ala)-diphospho-undecaprenol => Undecaprenyl-diphospho-N-acetylmuramoyl-(N-acetylglucosamine)-L-alanyl-gamma-D-glutamyl-L-lysyl-D-alanyl-D-alanine. MurAc(oyl-L-Ala-D-gamma-Glu-L-Lys-D-Ala-D-Ala)-diphospho-undecaprenol + UDP-N-acetyl-alpha-D-glucosamine <=> Undecaprenyl-diphospho-N-acetylmuramoyl-(N-acetylglucosamine)-L-alanyl-gamma-D-glutamyl-L-lysyl-D-alanyl-D-alanine + UDP (R05662, EC 2.4.1.227). Catalysed by UDP-N-acetylglucosamine--N-acetylmuramyl-(pentapeptide) pyrophosphoryl-undecaprenol N-acetylglucosamine transferase: UP12_07380.
- UDP-N-acetylmuramoyl-L-alanyl-D-glutamate => UDP-N-acetylmuramoyl-L-alanyl-gamma-D-glutamyl-meso-2,6-diaminopimelate. ATP + UDP-N-acetylmuramoyl-L-alanyl-D-glutamate + meso-2,6-Diaminoheptanedioate <=> ADP + Orthophosphate + UDP-N-acetylmuramoyl-L-alanyl-gamma-D-glutamyl-meso-2,6-diaminopimelate (R02788, EC 6.3.2.13). Catalysed by UDP-N-acetylmuramoyl-L-alanyl-D-glutamate--2,6-diaminopimelate ligase: UP12_07360.
- UDP-N-acetylmuramoyl-L-alanyl-gamma-D-glutamyl-meso-2,6-diaminopimelate + D-Alanyl-D-alanine => UDP-N-acetylmuramoyl-L-alanyl-D-glutamyl-6-carboxy-L-lysyl-D-alanyl-D-alanine. ATP + UDP-N-acetylmuramoyl-L-alanyl-gamma-D-glutamyl-meso-2,6-diaminopimelate + D-Alanyl-D-alanine <=> ADP + Orthophosphate + UDP-N-acetylmuramoyl-L-alanyl-D-glutamyl-6-carboxy-L-lysyl-D-alanyl-D-alanine (R04617, EC 6.3.2.10). Catalysed by UDP-N-acetylmuramoyl-tripeptide--D-alanyl-D-alanine ligase: UP12_02490.
- UDP-N-acetylmuramoyl-L-alanyl-D-glutamyl-6-carboxy-L-lysyl-D-alanyl-D-alanine + di-trans,poly-cis-Undecaprenyl phosphate => Undecaprenyl-diphospho-N-acetylmuramoyl-L-alanyl-D-glutamyl-meso-2,6-diaminopimeloyl-D-alanyl-D-alanine. UDP-N-acetylmuramoyl-L-alanyl-D-glutamyl-6-carboxy-L-lysyl-D-alanyl-D-alanine + di-trans,poly-cis-Undecaprenyl phosphate <=> UMP + Undecaprenyl-diphospho-N-acetylmuramoyl-L-alanyl-D-glutamyl-meso-2,6-diaminopimeloyl-D-alanyl-D-alanine (R05630, EC 2.7.8.13). Catalysed by phospho-N-acetylmuramoyl-pentapeptide-transferase: UP12_07365.
- Undecaprenyl-diphospho-N-acetylmuramoyl-L-alanyl-D-glutamyl-meso-2,6-diaminopimeloyl-D-alanyl-D-alanine => Undecaprenyl-diphospho-N-acetylmuramoyl-(N-acetylglucosamine)-L-alanyl-D-glutamyl-meso-2,6-diaminopimeloyl-D-alanyl-D-alanine. Undecaprenyl-diphospho-N-acetylmuramoyl-L-alanyl-D-glutamyl-meso-2,6-diaminopimeloyl-D-alanyl-D-alanine + UDP-N-acetyl-alpha-D-glucosamine <=> Undecaprenyl-diphospho-N-acetylmuramoyl-(N-acetylglucosamine)-L-alanyl-D-glutamyl-meso-2,6-diaminopimeloyl-D-alanyl-D-alanine + UDP (R05032, EC 2.4.1.227). Catalysed by UDP-N-acetylglucosamine--N-acetylmuramyl-(pentapeptide) pyrophosphoryl-undecaprenol N-acetylglucosamine transferase: UP12_07380.
- UDP-N-acetyl-3-(1-carboxyvinyl)-D-glucosamine => UDP-N-acetylmuramate. UDP-N-acetylmuramate + NADP+ <=> UDP-N-acetyl-3-(1-carboxyvinyl)-D-glucosamine + NADPH + H+ (R03192, EC 1.3.1.98). Catalysed by UDP-N-acetylmuramate dehydrogenase: UP12_07385.
- D-Alanine <=> D-Alanyl-D-alanine. ATP + 2 D-Alanine <=> ADP + Orthophosphate + D-Alanyl-D-alanine (R01150, EC 6.3.2.4). Catalysed by D-alanine-D-alanine ligase: ddl (UP12_02485).
- di-trans,poly-cis-Undecaprenol => di-trans,poly-cis-Undecaprenyl phosphate. ATP + di-trans,poly-cis-Undecaprenol <=> ADP + di-trans,poly-cis-Undecaprenyl phosphate (R05626, EC 2.7.1.66). Catalysed by undecaprenol kinase: UP12_11480.
- trans,trans-Farnesyl diphosphate => di-trans,poly-cis-Undecaprenyl diphosphate. trans,trans-Farnesyl diphosphate + 8 Isopentenyl diphosphate <=> di-trans,poly-cis-Undecaprenyl diphosphate + 8 Diphosphate (R06447, EC 2.5.1.31). Catalysed by undecaprenyl diphosphate synthase: UP12_08060.
- di-trans,poly-cis-Undecaprenyl diphosphate => di-trans,poly-cis-Undecaprenyl phosphate. di-trans,poly-cis-Undecaprenyl diphosphate + H2O <=> di-trans,poly-cis-Undecaprenyl phosphate + Orthophosphate (R05627, EC 3.6.1.27). Catalysed by undecaprenyl-diphosphatase: UP12_14695; undecaprenyl-diphosphatase: UP12_17030, UP12_08550.

Other genes on the map
- UP12_10010: peptidase [K05366; EC 2.4.99.28, 3.4.16.4]
- UP12_05145: penicillin-binding protein [K12555; EC 2.4.99.28, 3.4.16.4]
- UP12_14865: penicillin-binding protein [K18770; EC 2.4.99.28, 3.4.16.4]
- UP12_17465: penicillin-binding protein [K21464; EC 2.4.99.28, 3.4.16.4]
- UP12_07350: penicillin-binding protein [K08724]
- UP12_07355: stage V sporulation protein D [K08384]
- UP12_11315: penicillin-binding protein [K21465]
- UP12_06745: penicillin-binding protein [K21466]
- UP12_10435: D-alanyl-D-alanine carboxypeptidase [K07258; EC 3.4.16.4]
- UP12_10565: D-alanyl-D-alanine carboxypeptidase [K07258; EC 3.4.16.4]
- UP12_00075: D-alanyl-D-alanine carboxypeptidase [K07258; EC 3.4.16.4]
- UP12_09265: D-alanyl-D-alanine carboxypeptidase [K07259; EC 3.4.16.4, 3.4.21.-]
- UP12_01005: esterase [K21469; EC 3.4.16.4]
- UP12_09630: peptidase M15 [K07260; EC 3.4.17.14]
